Biotin metabolism in Bacteroides pyogenes DSM20611
Subsystem of AGORA 1.03 Bacteroides pyogenes DSM20611, a genome-scale metabolic model of Bacteroides pyogenes DSM20611. It holds 7 reactions and 6 genes.

1. 8-amino-7-oxononanoate synthase, EC 2.3.1.47
   L-alanine + H+ + Pimeloyl-CoA <=> 8-Amino-7-oxononanoate + CO2 + CoA  (cytosol)
   Genes: g.207059.CDS.2525 or g.207059.CDS.688

2. adenosylmethionine-8-amino-7-oxononanoate transaminase, EC 2.6.1.62
   8-Amino-7-oxononanoate + S-Adenosyl-L-methionine <=> S-Adenosyl-4-methylthio-2-oxobutanoate + 7,8-Diaminononanoate  (cytosol)
   Genes: g.207059.CDS.795

3. dethiobiotin synthase, EC 6.3.3.3
   ATP + CO2 + 7,8-Diaminononanoate => ADP + Dethiobiotin + 3 H+ + phosphate  (cytosol)
   Genes: g.207059.CDS.282

4. Biotin synthase, EC 2.8.1.6
   S-Adenosyl-L-methionine + Dethiobiotin + Sulfur => Biotin + 5-Deoxyadenosine + H+ + L-methionine  (cytosol)
   Genes: g.207059.CDS.795

5. biotin-[acetyl-CoA-carboxylase] ligase, irreversible
   Biotinyl-5-AMP + Diphosphate => ATP + Biotin + H+  (cytosol)
   Genes: g.207059.CDS.2135

6. biotin-carboxyl-carrier-protein:carbon-dioxide ligase (ADP-forming)
   Holocarboxylase (biotin covalent bound to Lys residue of apoC) + ATP + Bicarbonate <=> ADP + Carboxybiotin-carboxyl-carrier protein + H+ + phosphate  (cytosol)
   Genes: unknown genes and g.207059.CDS.2135

7. Biotinidase (Biotin), EC 3.5.1.12
   Biocytin + H2O => Biotin + L-lysinium(1+)  (cytosol)
   Genes: g.207059.CDS.1281

Genes: g.207059.CDS.795, g.207059.CDS.2525, g.207059.CDS.688, g.207059.CDS.2135, g.207059.CDS.1281, g.207059.CDS.282